A KEGG organism pathway
Organism: Alteromonas macleodii ATCC 27126 (Prokaryotes > Bacteria > other Gammaproteobacteria > Alteromonas)
Genes are placed on KEGG's reference pathway by orthology. The organism may not use every step.

Reactions:
Trinitrotoluene => 4-Hydroxylamino-2,6-dinitrotoluene. Trinitrotoluene + 2 NADPH + 2 H+ <=> 4-Hydroxylamino-2,6-dinitrotoluene + 2 NADP+ + H2O (R08014, EC 1.-.-.-). Catalysed by N-ethylmaleimide reductase: MASE_05450, MASE_14935.
Trinitrotoluene => 4-Hydroxylamino-2,6-dinitrotoluene. Trinitrotoluene + 2 NADH + 2 H+ <=> 4-Hydroxylamino-2,6-dinitrotoluene + 2 NAD+ + H2O (R08017, EC 1.-.-.-). Catalysed by N-ethylmaleimide reductase: MASE_05450, MASE_14935.
Trinitrotoluene => 2-Hydroxylamino-4,6-dinitrotoluene. Trinitrotoluene + 2 NADH + 2 H+ <=> 2-Hydroxylamino-4,6-dinitrotoluene + 2 NAD+ + H2O (R08042, EC 1.-.-.-). Catalysed by N-ethylmaleimide reductase: MASE_05450, MASE_14935.

The pathway described above: Nitrotoluene degradation - Alteromonas macleodii ATCC 27126
KEGG pathway amac00633
Class: Metabolism > Xenobiotics biodegradation and metabolism
